One subsystem of bin30.mdl (vicru93/Community-scale-metabolic-modelling-in-AD), a genome-scale metabolic model of an organism or community that the file does not name: 12 reactions and 14 genes.
The model file names no subsystems; reactions are grouped by the subsystem or pathway that their identifiers have in BiGG, VMH, KEGG or MetaCyc, so a group may be only a fragment of its pathway.

reaction | equation | compartment | EC | gene rule | PMID
dimethyallyl diphosphate:NADP+ oxidoreductase | NADPH + H+ + 1-Hydroxy-2-methyl-2-butenyl 4-diphosphate -> H2O + NADP + DMAPP | cytosol | 1.17.1.2 | bin30.fa_assembly.RAST.CDS.2112_mRNA and bin30.fa_assembly.RAST.CDS.2112 | -
Isopentenyl-diphosphate delta3-delta2-isomerase | Isopentenyldiphosphate <-> DMAPP | cytosol | 5.3.3.2 | bin30.fa_assembly.RAST.CDS.480_mRNA and bin30.fa_assembly.RAST.CDS.480 | -
Dimethylallyl-diphosphate:isopentenyl-diphosphate | Isopentenyldiphosphate + DMAPP -> Geranyldiphosphate + PPi + H+ | cytosol | 2.5.1.1 | - | -
Geranyl-diphosphate:isopentenyl-diphosphate geranyltrans-transferase | Isopentenyldiphosphate + Geranyldiphosphate -> PPi + H+ + Farnesyldiphosphate | cytosol | 2.5.1.10 | - | -
trans,trans-Farnesyl-diphosphate:isopentenyl-diphosphate farnesyltranstransferase | Isopentenyldiphosphate + Farnesyldiphosphate -> PPi + H+ + Geranylgeranyl diphosphate | cytosol | 2.5.1.29 | bin30.fa_assembly.RAST.CDS.961 and bin30.fa_assembly.RAST.CDS.961_mRNA | -
1-Deoxy-D-xylulose-5-phosphate isomeroreductase | NADP + 2-C-methyl-D-erythritol4-phosphate <-> NADPH + H+ + 1-deoxy-D-xylulose5-phosphate | cytosol | 1.1.1.267 | bin30.fa_assembly.RAST.CDS.526_mRNA and bin30.fa_assembly.RAST.CDS.526 | -
1-hydroxy-2-methyl-2-(E)-butenyl 4-diphosphate reductase (dmpp) | NADH + H+ + 1-Hydroxy-2-methyl-2-butenyl 4-diphosphate -> H2O + NAD + DMAPP | cytosol | 1.17.1.2 | (bin30.fa_assembly.RAST.CDS.2112_mRNA and bin30.fa_assembly.RAST.CDS.2112) or bin30.fa_assembly.RAST.CDS.2112 | -
isopentenyl-diphosphate:NAD+ oxidoreductase | NADH + H+ + 1-Hydroxy-2-methyl-2-butenyl 4-diphosphate -> H2O + NAD + Isopentenyldiphosphate | cytosol | 1.17.1.2 | bin30.fa_assembly.RAST.CDS.2112_mRNA and bin30.fa_assembly.RAST.CDS.2112 | -
CTP: 2-C-Methyl-D-erythritol 4-phosphate cytidylyltransferase | CTP + 2-C-methyl-D-erythritol4-phosphate -> PPi + 4--cytidine5-diphospho-2-C-methyl-D-erythritol | cytosol | 2.7.7.60 | bin30.fa_assembly.RAST.CDS.1463_mRNA and bin30.fa_assembly.RAST.CDS.1463 | -
ATP:4-(Cytidine 5'-diphospho)-2-C-methyl-D-erythritol 2-phosphotransferase | ATP + 4--cytidine5-diphospho-2-C-methyl-D-erythritol -> ADP + H+ + 2-phospho-4--cytidine5-diphospho-2-C-methyl-D-erythritol | cytosol | 2.7.1.148 | bin30.fa_assembly.RAST.CDS.1026_mRNA and bin30.fa_assembly.RAST.CDS.1026 | -
2-Phospho-4-(cytidine 5'-diphospho)-2-C-methyl-D-erythritol CMP-lyase (cyclizing) | 2-phospho-4--cytidine5-diphospho-2-C-methyl-D-erythritol <-> CMP + 2-C-methyl-D-erythritol2-4-cyclodiphosphate | cytosol | 4.6.1.12 | bin30.fa_assembly.RAST.CDS.32_mRNA and bin30.fa_assembly.RAST.CDS.32 | -
isopentenyl-diphosphate:NAD(P)+ oxidoreductase | NADPH + H+ + 1-Hydroxy-2-methyl-2-butenyl 4-diphosphate -> H2O + NADP + Isopentenyldiphosphate | cytosol | 1.17.1.2 | (bin30.fa_assembly.RAST.CDS.2112_mRNA and bin30.fa_assembly.RAST.CDS.2112) or bin30.fa_assembly.RAST.CDS.2112 | -

Subsystem: Terpenoid backbone biosynthesis